A KEGG organism pathway
Organism: Jeongeupia sp. USM3 (Prokaryotes > Bacteria > Betaproteobacteria > Jeongeupia)
Derived from the reference map by orthology, which does not show that the pathway is active here.
Only part of this genome's gene assignments is listed here.

[Reaction sequence 1]
(1) D-Glucose 1-phosphate => dTDP-glucose. dTTP + D-Glucose 1-phosphate <=> Diphosphate + dTDP-glucose (R02328, EC 2.7.7.24). Catalysed by glucose-1-phosphate thymidylyltransferase: BJP62_09575.
(2) dTDP-glucose => dTDP-4-oxo-6-deoxy-D-glucose. dTDP-glucose <=> dTDP-4-oxo-6-deoxy-D-glucose + H2O (R06513, EC 4.2.1.46). Catalysed by dTDP-glucose 4,6-dehydratase: BJP62_09585.
(3) dTDP-4-oxo-6-deoxy-D-glucose <=> dTDP-4-dehydro-beta-L-rhamnose (R06514, EC 5.1.3.13). Catalysed by dTDP-4-dehydrorhamnose 3,5-epimerase: BJP62_01820, BJP62_09570.
(4) dTDP-4-dehydro-beta-L-rhamnose => dTDP-L-rhamnose. dTDP-L-rhamnose + NADP+ <=> dTDP-4-dehydro-beta-L-rhamnose + NADPH + H+ (R02777, EC 1.1.1.133). Catalysed by dTDP-4-dehydrorhamnose reductase: BJP62_09580.

[Further reactions]
D-Glucose 1-phosphate <=> D-Glucose 6-phosphate (R08639, EC 5.4.2.2). Catalysed by phosphoglucomutase: BJP62_15010; phosphomannomutase / phosphoglucomutase: BJP62_16485.
1D-myo-Inositol 3-phosphate => myo-Inositol. 1D-myo-Inositol 3-phosphate + H2O <=> myo-Inositol + Orthophosphate (R01187, EC 3.1.3.25). Catalysed by myo-inositol-1(or 4)-monophosphatase: BJP62_01555, BJP62_10615.

The pathway described above: Streptomycin biosynthesis - Jeongeupia sp. USM3
KEGG pathway jeu00521
Class: Metabolism > Biosynthesis of other secondary metabolites

[Modules complete in this genome]
dTDP-L-Rha biosynthesis, Glc-1P => dTDP-L-Rha (M00793)
